One subsystem of AGORA2 Streptococcus anginosus SK1138, a genome-scale metabolic model of Streptococcus anginosus SK1138, version 2.01: 17 reactions and 26 genes.

- UDP-glucosamine <=> UDP-galactosamine in the cytosol. UDPglucosamine 4-epimerase, encoded by HMPREF1126_RS07060 or WP_003027713.1 or HMPREF1126_RS03090 or WP_003042841.1 or HMPREF1126_RS07190 or HMPREF1126_RS02155.
- N-Acetyl-D-glucosamine 1-phosphate + H+ + UTP => Diphosphate + UDP-N-acetyl-alpha-D-glucosamine(2-) in the cytosol. UDP-N-Acetylglucosamine Diphosphorylase (EC 2.7.7.23), encoded by 1161422.3.578_5_4.peg. MetaNetX MNXR105033.
- UDP-N-acetyl-alpha-D-glucosamine(2-) <=> UDP-N-acetyl-D-mannosamine in the cytosol. UDP-N-acetylglucosamine 2-epimerase (EC 5.1.3.14), no gene assigned. MetaNetX MNXR55976.
- UDP-N-acetyl-D-mannosamine + Undecaprenyl diphospho N-acetyl-glucosamine <=> N-Acetyl-beta-D-mannosaminyl-1,4-N-acetyl-D- glucosaminyldiphosphoundecaprenol + H+ + UDP in the cytosol. beta-1,4-N-acetylmannosaminyltransferase (EC 2.4.1.187), no gene assigned. MetaNetX MNXR71097.
- UDP-N-acetyl-alpha-D-glucosamine(2-) <=> UDP-N-acetyl-D-galactosamine(2-) in the cytosol. UDP-N-Acetylglucosamine 4-Epimerase (EC 5.1.3.7), encoded by HMPREF1126_RS03090 or WP_003042841.1 or HMPREF1126_RS07190 or HMPREF1126_RS02155 or WP_003027713.1 or HMPREF1126_RS07060. MetaNetX MNXR55978.
- Phosphoenolpyruvate + UDP-N-acetyl-alpha-D-glucosamine(2-) <=> phosphate + UDP-N-acetyl-3-O-(1-carboxyvinyl)-D-glucosamine in the cytosol. UDP-N-acetylglucosamine 1-carboxyvinyltransferase (EC 2.5.1.7), encoded by HMPREF1126_RS07980 or HMPREF1126_RS02255 or WP_003042302.1 or WP_003039980.1. MetaNetX MNXR55980.
- UDP-D-galactose(2-) => UDP-D-galacto-1,4-furanose in the cytosol. UDPgalactopyranose mutase (EC 5.4.99.9), encoded by HMPREF1126_RS03105 or WP_003040714.1. MetaNetX MNXR55999.
- N-acetyl-D-mannosamine 6-phosphate(2-) + H2O + Phosphoenolpyruvate => N-Acetylneuraminate 9-phosphate + phosphate in the cytosol. N-Acetylneuraminate 9-Phosphate Pyruvate-Lyase (Pyruvate-Phosphorylating) (EC 2.5.1.57), encoded by WP_003042006.1. MetaNetX MNXR95288.
- N-acetyl-D-mannosamine + H2O + Phosphoenolpyruvate => N-acetylneuraminate + phosphate in the cytosol. N-acetylneuraminate synthase (EC 2.5.1.56, 4.1.3.19), encoded by WP_003042006.1. MetaNetX MNXR26433.
- N-acetylneuraminate => N-acetyl-D-mannosamine + Pyruvate in the cytosol. N-Acetylneuraminate lyase (EC 4.1.3.3), encoded by (WP_003028564.1 or HMPREF1126_RS04090) or (WP_003028564.1 or HMPREF1126_RS04090). Rhea 23299; KEGG R01811; MetaNetX MNXR95296.
- N-acetyl-D-mannosamine + ATP => N-acetyl-D-mannosamine 6-phosphate(2-) + ADP + H+ in the cytosol. N-Acetyl-D-Mannosamine Kinase (EC 2.7.1.60), encoded by HMPREF1126_RS04095. Rhea 25256; KEGG R02705; MetaNetX MNXR95805.
- N-acetyl-D-mannosamine 6-phosphate(2-) <=> N-acetyl-D-glucosamine 6-phosphate(2-) in the cytosol. N-acetylmannosamine 6-phosphate epimerase (EC 5.1.3.9), encoded by WP_003040905.1 or HMPREF1126_RS04060. MetaNetX MNXR81674.
- N-acetyl-D-glucosamine 6-phosphate(2-) + H2O => Acetate + D-Glucosamine 6-phosphate in the cytosol. N-Acetylglucosamine-6-Phosphate Deacetylase (EC 3.5.1.25), encoded by HMPREF1126_RS08590 or WP_003043288.1. Rhea 22939; KEGG R02059; MetaNetX MNXR95528.
- D-Glucosamine 6-phosphate + H2O => D-Fructose 6-phosphate + Ammonium in the cytosol. Glucosamine-6-Phosphate Deaminase (EC 3.5.99.6), encoded by HMPREF1126_RS02620 or WP_003040401.1. Rhea 12175; KEGG R00765; MetaNetX MNXR99905.
- D-Fructose 6-phosphate + L-glutamine => D-Glucosamine 6-phosphate + L-glutamate in the cytosol. Glutamine-Fructose-6-Phosphate Transaminase (EC 2.6.1.16), encoded by 1161422.3.57.peg. MetaNetX MNXR100107.
- N-acetylneuraminate + CTP => CMP-N-acetyl-beta-neuraminate(2-) + Diphosphate in the cytosol. CMP Sialic Acid Synthase (EC 2.7.7.43), encoded by HMPREF1126_RS01520. MetaNetX MNXR68555.
- Acetyl-CoA + N-acetylneuraminate <=> N-Acetyl-4-O-acetylneuraminate + CoA in the cytosol. Acetyl-CoA:N-acetylneuraminate 4-O-acetyltransferase, encoded by WP_003042129.1.

Genes: WP_003042006.1, WP_003028564.1, HMPREF1126_RS04090, HMPREF1126_RS08590, WP_003043288.1, WP_003040905.1, HMPREF1126_RS04060, HMPREF1126_RS04095, HMPREF1126_RS01520, HMPREF1126_RS07060, WP_003027713.1, HMPREF1126_RS03090, WP_003042841.1, HMPREF1126_RS07190, HMPREF1126_RS02155, HMPREF1126_RS02620, WP_003040401.1, 1161422.3.57.peg, WP_003042129.1, HMPREF1126_RS07980, HMPREF1126_RS02255, WP_003042302.1, WP_003039980.1, 1161422.3.578_5_4.peg, HMPREF1126_RS03105, WP_003040714.1

Subsystem: Aminosugar metabolism